Tryptophan metabolism - Nocardioides sp. Arc9.136
KEGG pathway nocr00380
Organism: Nocardioides sp. Arc9.136 (Prokaryotes > Bacteria > Actinomycetota > Nocardioides)
Projected from a reference pathway through KEGG orthologs, so not all of it need apply to this organism.
Only part of this genome's gene assignments is listed here.
Class: Metabolism > Amino acid metabolism

Reactions
L-Tryptophan => L-Formylkynurenine. L-Tryptophan + Oxygen <=> L-Formylkynurenine (R00678, EC 1.13.11.11). Catalysed by tryptophan 2,3-dioxygenase: kynA (OSR43_02530).
3-Hydroxyanthranilate => Cinnavalininate. 2 3-Hydroxyanthranilate + 4 Oxygen <=> Cinnavalininate + 2 Superoxide + 2 Hydrogen peroxide + 2 H+ (R02670, EC 1.11.1.21, 1.11.1.6). Catalysed by catalase: OSR43_10660; catalase-peroxidase: katG (OSR43_02390).
Indole-3-acetaldehyde => Indole-3-acetate. Indole-3-acetaldehyde + NAD+ + H2O <=> Indole-3-acetate + NADH + H+ (R02678, EC 1.2.1.3). Catalysed by aldehyde dehydrogenase (NAD+): OSR43_02455, OSR43_15415, OSR43_17390.
(Indol-3-yl)acetamide => Indole-3-acetate. (Indol-3-yl)acetamide + H2O <=> Indole-3-acetate + Ammonia (R03096, EC 3.5.1.4). Catalysed by amidase: OSR43_05260, OSR43_13225, OSR43_16735.
2-Oxoadipate => Glutaryl-CoA. 2-Oxoadipate + CoA + NAD+ <=> Glutaryl-CoA + CO2 + NADH + H+ (R01933, EC 1.2.1.-). Catalysed by dihydrolipoyl dehydrogenase: lpdA (OSR43_13020), lpdA (OSR43_16750).
Glutaryl-CoA => Crotonoyl-CoA. Glutaryl-CoA + Electron-transferring flavoprotein <=> Crotonoyl-CoA + Reduced electron-transferring flavoprotein + CO2 (R02488, EC 1.3.8.6). Catalysed by glutaryl-CoA dehydrogenase: OSR43_00725.
Crotonoyl-CoA => (S)-3-Hydroxybutanoyl-CoA. (S)-3-Hydroxybutanoyl-CoA <=> Crotonoyl-CoA + H2O (R03026, EC 4.2.1.17). Catalysed by enoyl-CoA hydratase: OSR43_13480, OSR43_15760; 3-hydroxyacyl-CoA dehydrogenase / enoyl-CoA hydratase / 3-hydroxybutyryl-CoA epimerase: OSR43_20540.
(S)-3-Hydroxybutanoyl-CoA => Acetoacetyl-CoA. (S)-3-Hydroxybutanoyl-CoA + NAD+ <=> Acetoacetyl-CoA + NADH + H+ (R01975, EC 1.1.1.35). Catalysed by 3-hydroxyacyl-CoA dehydrogenase / enoyl-CoA hydratase / 3-hydroxybutyryl-CoA epimerase: OSR43_20540.
Acetoacetyl-CoA => Acetyl-CoA. 2 Acetyl-CoA <=> CoA + Acetoacetyl-CoA (R00238, EC 2.3.1.9). Catalysed by acetyl-CoA C-acetyltransferase: OSR43_06375, OSR43_08970, OSR43_09720, OSR43_14815, OSR43_15490, OSR43_20545, OSR43_20765.
5-Hydroxyindoleacetaldehyde => 5-Hydroxyindoleacetate. 5-Hydroxyindoleacetaldehyde + NAD+ + H2O <=> 5-Hydroxyindoleacetate + H+ + NADH (R04903, EC 1.2.1.3). Catalysed by aldehyde dehydrogenase (NAD+): OSR43_02455, OSR43_15415, OSR43_17390.
